Cardiolipin Biosynthesis CL(20:3(11Z,14Z,17Z)/20:3(11Z,14Z,17Z)/18:2(9Z,12Z)/20:4(5Z,8Z,11Z,14Z)) (SMP0333053)

Organism: Mus musculus
Category: Metabolite Pathway / Metabolic

Description:
Cardiolipin (CL) is an important component of the inner mitochondrial membrane where it constitutes about 20% of the total lipid composition. It is essential for the optimal function of numerous enzymes that are involved in mitochondrial energy metabolism (Wikipedia). Cardiolipin biosynthesis occurs mainly in the mitochondria, but there also exists an alternative synthesis route for CDP-diacylglycerol that takes place in the endoplasmic reticulum. This second route may supplement this pathway. All membrane-localized enzymes are coloured dark green in the image. First, dihydroxyacetone phosphate (or glycerone phosphate) from glycolysis is used by the cytosolic enzyme glycerol-3-phosphate dehydrogenase [NAD(+)] to synthesize sn-glycerol 3-phosphate. Second, the mitochondrial outer membrane enzyme glycerol-3-phosphate acyltransferase esterifies an acyl-group to the sn-1 position of sn-glycerol 3-phosphate to form 1-acyl-sn-glycerol 3-phosphate (lysophosphatidic acid or LPA). Third, the enzyme 1-acyl-sn-glycerol-3-phosphate acyltransferase converts LPA into phosphatidic acid (PA or 1,2-diacyl-sn-glycerol 3-phosphate) by esterifying an acyl-group to the sn-2 position of the glycerol backbone. PA is then transferred to the inner mitochondrial membrane to continue cardiolipin synthesis. Fourth, magnesium-dependent phosphatidate cytidylyltransferase catalyzes the conversion of PA into CDP-diacylglycerol. Fifth, CDP-diacylglycerol--glycerol-3-phosphate 3-phosphatidyltransferase synthesizes phosphatidylglycerophosphate (PGP). Sixth, phosphatidylglycerophosphatase and protein-tyrosine phosphatase dephosphorylates PGP to form phosphatidylglycerol (PG). Last, cardiolipin synthase catalyzes the synthesis of cardiolipin by transferring a phosphatidyl group from a second CDP-diacylglycerol to PG. It requires a divalent metal cation cofactor.

References:
PMID 3027100, PMID 3755721, PMID 3015943, PMID 1721057, PMID 16682971, PMID 16141072